Organism: Alistipes indistinctus YIT 12060
Category: Metabolite Pathway / Metabolic
Propagated by homology from SMP0001761

## Summary
Phospholipids are membrane components in E. coli. The major phospholipids of E. coli are phosphatidylethanolamine, phosphatidylglycerol, and cardiolipin. All phospholipids contain sn-glycerol-3-phosphate esterified with fatty acids at the sn-1 and sn-2 positions. The reaction starts from a glycerone phosphate (dihydroxyacetone phosphate) produced in glycolysis. The glycerone phosphate is transformed into an sn-glycerol 3-phosphate (glycerol 3 phosphate) by NADPH-driven glycerol-3-phosphate dehydrogenase. sn-Glycerol 3-phosphate is transformed to a 1-acyl-sn-glycerol 3-phosphate (lysophosphatidic acid). This can be achieved by an sn-glycerol-3-phosphate acyltransferase that interacts either with a long-chain acyl-CoA or with an acyl-[acp]. The 1-acyl-sn-glycerol 3-phosphate is transformed into a 1,2-diacyl-sn-glycerol 3-phosphate (phosphatidic acid) through a 1-acylglycerol-3-phosphate O-acyltransferase. This compound is then converted into a CPD-diacylglycerol through a CTP phosphatidate cytididyltransferase. CPD-diacylglycerol can be transformed either into an L-1-phosphatidylserine or an L-1-phosphatidylglycerol-phosphate through a phosphatidylserine synthase or a phosphatidylglycerophosphate synthase, respectively. The L-1-phosphatidylserine transforms into L-1-phosphatidylethanolamine through a phosphatidylserine decarboxylase. On the other hand, L-1-phosphatidylglycerol-phosphate gets transformed into an L-1-phosphatidyl-glycerol through a phosphatidylglycerophosphatase. These 2 products combine to produce a cardiolipin and an ethanolamine. The L-1 phosphatidyl-glycerol can also interact with cardiolipin synthase resulting in a glycerol and a cardiolipin.

Pathway: Phospholipid Biosynthesis CL(10:0/12:0/10:0/12:0) (SMP0552625)